A KEGG organism pathway
Organism: Pseudomonas aeruginosa PAO581 (Prokaryotes > Bacteria > other Gammaproteobacteria > Pseudomonas)
Genes are placed on KEGG's reference pathway by orthology. The organism may not use every step.

## Reactions
O-1-Alk-1-enyl-2-acyl-sn-glycero-3-phosphoethanolamine => 1-Alkenyl-2-acylglycerol. O-1-Alk-1-enyl-2-acyl-sn-glycero-3-phosphoethanolamine + H2O <=> 1-Alkenyl-2-acylglycerol + Ethanolamine phosphate (R07381, EC 3.1.4.3). Catalysed by phospholipase C: M801_3303, M801_871.
Acylglycerone phosphate => O-Alkylglycerone phosphate. Acylglycerone phosphate + Long-chain alcohol <=> O-Alkylglycerone phosphate + Long-chain acid anion (R04311, EC 2.5.1.26). Catalysed by alkyldihydroxyacetonephosphate synthase: M801_2997.

Name of this pathway: Ether lipid metabolism - Pseudomonas aeruginosa PAO581
KEGG pathway paeo00565
Class: Metabolism > Lipid metabolism
